Cardiolipin Biosynthesis CL(i-13:0/i-21:0/i-18:0/i-12:0) (SMP0060062, PW061008)

Organism: Homo sapiens
Category: Disease

Summary
Cardiolipin (CL) is an important component of the inner mitochondrial membrane where it constitutes about 20% of the total lipid composition. It is essential for the optimal function of numerous enzymes that are involved in mitochondrial energy metabolism. (Wikipedia) Cardiolipin biosynthesis occurs mainly in the mitochondria, but there also exists an alternative synthesis route for CDP-diacylglycerol that takes place in the endoplasmic reticulum. This second route may supplement this pathway. All membrane-localized enzymes are coloured dark green in the image. First, dihydroxyacetone phosphate (or glycerone phosphate) from glycolysis is used by the cytosolic enzyme glycerol-3-phosphate dehydrogenase [NAD(+)] to synthesize sn-glycerol 3-phosphate. Second, the mitochondrial outer membrane enzyme glycerol-3-phosphate acyltransferase esterifies an acyl-group to the sn-1 position of sn-glycerol 3-phosphate to form 1-acyl-sn-glycerol 3-phosphate (lysophosphatidic acid or LPA). Third, the enzyme 1-acyl-sn-glycerol-3-phosphate acyltransferase converts LPA into phosphatidic acid (PA or 1,2-diacyl-sn-glycerol 3-phosphate) by esterifying an acyl-group to the sn-2 position of the glycerol backbone. PA is then transferred to the inner mitochondrial membrane to continue cardiolipin synthesis. Fourth, magnesium-dependent phosphatidate cytidylyltransferase catalyzes the conversion of PA into CDP-diacylglycerol. Fifth, CDP-diacylglycerol--glycerol-3-phosphate 3-phosphatidyltransferase synthesizes phosphatidylglycerophosphate (PGP). Sixth, phosphatidylglycerophosphatase and protein-tyrosine phosphatase dephosphorylates PGP to form phosphatidylglycerol (PG). Last, cardiolipin synthase catalyzes the synthesis of cardiolipin by transferring a phosphatidyl group from a second CDP-diacylglycerol to PG. It requires a divalent metal cation cofactor. Newly synthesized cardiolipins undergo remodeling, a process carried out by the enzyme tafazzin. A mutated tafazzin gene disrupts this post-synthetic remodeling and causes Barth syndrome (BTHS), an X-linked human disease (PMID: 16973164). BTHS patients seem to lack acyl specificity and consequently, many potential cardiolipin species can exist (PMID: 16226238).

Steps
1. NADH + Dihydroxyacetone phosphate + Hydrogen Ion => NAD + Glycerol 3-phosphate; catalyst: Glycerol-3-phosphate dehydrogenase [NAD(+)], cytoplasmic (GPD1)
2. Isotridecanoyl-CoA + Glycerol 3-phosphate => Coenzyme A + LPA(i-13:0/0:0); catalyst: Glycerol-3-phosphate acyltransferase 1, mitochondrial (GPAM)
3. LPA(i-13:0/0:0) + Isoheneicosanoyl-CoA => Coenzyme A + PA(i-13:0/i-21:0); catalyst: 1-acyl-sn-glycerol-3-phosphate acyltransferase epsilon (AGPAT5)
4. Cytidine triphosphate + PA(i-13:0/i-21:0) => CDP-DG(i-13:0/i-21:0) + Pyrophosphate; catalyst: Phosphatidate cytidylyltransferase 2 (CDS2); EC 2.7.7.41
5. CDP-DG(i-13:0/i-21:0) + Glycerol 3-phosphate => Cytidine monophosphate + PGP(i-13:0/i-21:0); catalyst: CDP-diacylglycerol--glycerol-3-phosphate 3-phosphatidyltransferase, mitochondrial (PGS1); EC 2.7.8.5
6. PGP(i-13:0/i-21:0) + Water => PG(i-13:0/i-21:0) + Phosphate; catalyst: Phosphatidylglycerophosphatase and protein-tyrosine phosphatase 1 (PTPMT1)
7. CDP-DG(i-18:0/i-12:0) + PG(i-13:0/i-21:0) => Cytidine monophosphate + CL(i-13:0/i-21:0/i-18:0/i-12:0); catalyst: Cardiolipin synthase (CRLS1)

Linked pathways
Glycolysis via Dihydroxyacetone phosphate

Proteins
Phosphatidate cytidylyltransferase 2 (CDS2, O95674); Cardiolipin synthase (CRLS1, Q9UJA2); CDP-diacylglycerol--glycerol-3-phosphate 3-phosphatidyltransferase, mitochondrial (PGS1, Q32NB8); Glycerol-3-phosphate acyltransferase 1, mitochondrial (GPAM, Q9HCL2); Glycerol-3-phosphate dehydrogenase [NAD(+)], cytoplasmic (GPD1, P21695); Phosphatidylglycerophosphatase and protein-tyrosine phosphatase 1 (PTPMT1, Q8WUK0); 1-acyl-sn-glycerol-3-phosphate acyltransferase epsilon (AGPAT5, Q9NUQ2)

Metabolites
CDP-DG(i-13:0/i-21:0); CDP-DG(i-18:0/i-12:0); CL(i-13:0/i-21:0/i-18:0/i-12:0); Coenzyme A; Cytidine monophosphate; Cytidine triphosphate; Dihydroxyacetone phosphate; Glycerol 3-phosphate; Hydrogen Ion; Isoheneicosanoyl-CoA; Isotridecanoyl-CoA; LPA(i-13:0/0:0); NAD; NADH; PA(i-13:0/i-21:0); PG(i-13:0/i-21:0); PGP(i-13:0/i-21:0); Phosphate; Pyrophosphate; Water

References
PMID 16678169, PMID 21173190, PMID 22409430, PMID 18238778, PMID 16460752, PMID 24549054, PMID 7772607, PMID 14702039, PMID 17974005